One subsystem of AGORA 1.03 Pseudomonas putida F1, a genome-scale metabolic model of Pseudomonas putida F1: 12 reactions and 19 genes.

1. Carbamoyl-Phosphate Synthase (Glutamine-Hydrolysing), EC 6.3.5.5
   2 ATP + L-glutamine + Water + Bicarbonate → 2 ADP + Carbamoyl phosphate + L-glutamate(1-) + 2 proton + hydrogenphosphate  (cytosol)
   Genes: 351746.4.peg.4532 or 351746.4.peg.4533

2. aspartate carbamoyltransferase, EC 2.1.3.2
   L-aspartate(1-) + Carbamoyl phosphate → N-Carbamoyl-L-aspartate + proton + hydrogenphosphate  (cytosol)
   Genes: 351746.4.peg.4815

3. Dihydroorotase, EC 3.5.2.3
   (S)-dihydroorotate + Water ⇌ N-Carbamoyl-L-aspartate + proton  (cytosol)
   Genes: 351746.4.peg.1111 or 351746.4.peg.4816

4. CTP Synthase (Glutamine), EC 6.3.4.2
   ATP + L-glutamine + Water + UTP → ADP + CTP + L-glutamate(1-) + 2 proton + hydrogenphosphate  (cytosol)
   Genes: 351746.4.peg.4114

5. dihydoorotic acid dehydrogenase (quinone8)
   (S)-dihydroorotate + Ubiquinone-8 → Orotate + Ubiquinol-8  (cytosol)
   Genes: g.1033.peg.2409

6. Orotidine-5-phosphate pyrophosphate phosphoribosyltransferase
   Orotate + 5-Phospho-alpha-D-ribose 1-diphosphate → Orotidine 5-phosphate + Diphosphate  (cytosol)
   Genes: 351746.4.peg.5140

7. Orotidine-5-Phosphate Decarboxylase, EC 4.1.1.23
   proton + Orotidine 5-phosphate → carbon dioxide + UMP  (cytosol)
   Genes: 351746.4.peg.3843

8. dihydroorotic acid (menaquinone-8)
   (S)-dihydroorotate + Menaquinone 8 → Menaquinol 8 + Orotate  (cytosol)
   Genes: g.1033.peg.2409

9. Fumarate dependent DHORD, EC 1.3.98.1
   (S)-dihydroorotate + Fumarate → Orotate + Succinate  (cytosol)
   Genes: 351746.4.peg.3592

10. thymidine kinase GTPThymidine
   GTP + Thymidine → dTMP + GDP + proton  (cytosol)

11. Uridine Kinase (ATP:Uridine), EC 2.7.1.213, 2.7.1.48
   ATP + Uridine → ADP + proton + UMP  (cytosol)

12. yUMP synthetase
   alpha-D-Ribose 5-phosphate + uracil ⇌ Water + Pseudouridine 5-phosphate  (cytosol)
   Genes: ((g.1033.peg.356 or g.1033.peg.3646) and g.1033.peg.4831) or (g.1033.peg.5297 and g.1033.peg.3145 and g.1033.peg.43 and g.1033.peg.4986 and g.1033.peg.3942 and g.1033.peg.3673)

Genes: 351746.4.peg.4815, 351746.4.peg.4532, 351746.4.peg.4533, 351746.4.peg.4114, g.1033.peg.2409, 351746.4.peg.3592, 351746.4.peg.1111, 351746.4.peg.4816, 351746.4.peg.3843, 351746.4.peg.5140, g.1033.peg.356, g.1033.peg.3646, g.1033.peg.4831, g.1033.peg.5297, g.1033.peg.3145, g.1033.peg.43, g.1033.peg.4986, g.1033.peg.3942, g.1033.peg.3673

Subsystem: Pyrimidine synthesis